Histidine metabolism in Paraprevotella xylaniphila (metagenomic species pangenome msp_0097)
Subsystem of Gut microbiome atlas model msp_0097, a genome-scale metabolic model of Paraprevotella xylaniphila (metagenomic species pangenome msp_0097). It holds 12 reactions.
The model file names no subsystems; reactions are grouped by the subsystem or pathway that their identifiers have in BiGG, VMH, KEGG or MetaCyc, so a group may be only a fragment of its pathway.

1. 1-(5-Phospho-D-ribosyl)-ATP:pyrophosphate phosphoribosyl-transferase, EC 2.4.2.17
   ATP + PRPP → PPi + Phosphoribosyl-ATP  (cytosol)

2. Phosphoribosyl-ATP pyrophosphohydrolase, EC 3.6.1.31
   H2O + Phosphoribosyl-ATP → PPi + Phosphoribosyl-AMP  (cytosol)

3. 1-(5-phospho-D-ribosyl)-AMP 1,6-hydrolase, EC 3.5.4.19
   H2O + Phosphoribosyl-AMP ⇌ phosphoribosylformiminoaicar-phosphate  (cytosol)

4. N-(5'-Phospho-D-ribosylformimino)-5-amino-1-, EC 5.3.1.16
   phosphoribosylformiminoaicar-phosphate ⇌ phosphoribulosylformimino-AICAR-phosphate  (cytosol)

5. Imidazole-glycerol-3-phosphate synthase, EC 2.4.2.-, 4.1.3.-, 4.3.2.10
   L-Glutamine + phosphoribulosylformimino-AICAR-phosphate → L-Glutamate + H+ + D-erythro-imidazol-glycerol-phosphate + AICAR  (cytosol)

6. 5-Formiminotetrahydrofolate:L-glutamate N-formiminotransferase, EC 2.1.2.5
   L-Glutamate + 5-Formiminotetrahydrofolate ⇌ Tetrahydrofolate + N-Formimino-L-glutamate  (cytosol)

7. 5-Amino-2-oxopentanoate:2-oxoglutarate aminotransferase, EC 2.6.1.9
   2-Oxoglutarate + L-histidinol-phosphate ⇌ L-Glutamate + imidazole acetol-phosphate  (cytosol)

8. D-erythro-1-(Imidazol-4-yl)glycerol 3-phosphate hydro-lyase, EC 4.2.1.19
   D-erythro-imidazol-glycerol-phosphate → H2O + imidazole acetol-phosphate  (cytosol)

9. Nalpha-(beta-alanyl)-L-histidine hydrolase, EC 3.4.13.3, 3.4.13.20
   H2O + Carnosine ⇌ beta-Alanine + L-Histidine  (cytosol)

10. beta-Alanyl-N(pai)-methyl-L-histidine hydrolase, EC 3.4.13.5, 3.4.13.20
   H2O + Anserine ⇌ beta-Alanine + 1-Methylhistidine  (cytosol)

11. L-Histidinol-phosphate phosphohydrolase, EC 3.1.3.15
   H2O + L-histidinol-phosphate → Phosphate + H+ + L-Histidinol  (cytosol)

12. Imidazole acetaldehyde:NAD+ oxidoreductase, EC 1.2.1.3
   H2O + NAD + Imidazole acetaldehyde → NADH + 2 H+ + 4-Imidazoleacetate  (cytosol)